Exchange/demand reaction in Staphylococcus aureus subsp aureus 333
Subsystem of AGORA2 Staphylococcus aureus subsp aureus 333, a genome-scale metabolic model of Staphylococcus aureus subsp aureus 333, version 2.01. It holds 184 reactions and 111 genes.

reaction | equation | compartment | EC | gene rule | PMID
DM_atp_c_: Demand for ATP, Cytosolic | ATP + H2O => ADP + H+ + phosphate | cytosol | - | - | -
dreplication: DNA replication | => DNA replication | cytosol | - | B704_RS0111935 and B704_RS0103655 and B704_RS0103660 and B704_RS0111940 and B704_RS0108875 and B704_RS0107425 and unknown gene and B704_RS0107430 and B704_RS0106940 and B704_RS0102855 and B704_RS0107920 and B704_RS0106460 and B704_RS0102970 and B704_RS0111705 and B704_RS0111700 and B704_RS0108910 and B704_RS0107065 and B704_RS0111960 and B704_RS0111955 and B704_RS0112570 and B704_RS0103050 and (B704_RS0109310 or B704_RS0113980) and unknown gene | -
pbiosynthesis: Protein biosynthesis | => Protein biosynthesis | cytosol | - | B704_RS0104490 and B704_RS0104405 and B704_RS0104515 and B704_RS0104525 and B704_RS0108015 and B704_RS0104460 and B704_RS0110990 and unknown gene and B704_RS0111030 and B704_RS0109315 and B704_RS0111065 and B704_RS0102875 and B704_RS0111680 and B704_RS0106715 and B704_RS0102455 and B704_RS0104475 and B704_RS0111040 and B704_RS0102990 and B704_RS0111070 and B704_RS0104400 and B704_RS0111685 and B704_RS0104450 and B704_RS0108385 and B704_RS0108780 and B704_RS0106945 and B704_RS0101700 and B704_RS0104435 and B704_RS0106785 and B704_RS0112290 and B704_RS0112605 and B704_RS0111750 and B704_RS0106490 and B704_RS0106575 and (B704_RS14920 or B704_RS0107125 or B704_RS0103550) and B704_RS0107000 and B704_RS0103085 and B704_RS0104425 and B704_RS0102450 and B704_RS0106485 and (B704_RS0112750 or B704_RS0112755) and B704_RS0110980 and B704_RS0104485 and B704_RS0104440 and B704_RS0106640 and (B704_RS0104455 or B704_RS0103555) and B704_RS0104470 and B704_RS0112710 and B704_RS0104510 and B704_RS0109305 and B704_RS0106470 and B704_RS0104505 and B704_RS0104355 and B704_RS0102395 and B704_RS0104500 and B704_RS0114100 and B704_RS0103005 and B704_RS0104445 and B704_RS0111975 and B704_RS0102755 and B704_RS0103175 and B704_RS0104430 and unknown genes and B704_RS0104495 and B704_RS0104520 and B704_RS0104385 and B704_RS0104360 and B704_RS0104395 and B704_RS0111035 and B704_RS0104465 and B704_RS0102915 and B704_RS0111930 and B704_RS0111675 and B704_RS0112005 and B704_RS0106710 and B704_RS0104480 and B704_RS0106630 | -
rtranscription: RNA transcription | => RNA transcription | cytosol | - | B704_RS0107070 and B704_RS0104390 and B704_RS0103140 and unknown gene and B704_RS0111055 and B704_RS0112035 and B704_RS0111050 and B704_RS0111925 and B704_RS0108000 and B704_RS0103000 and B704_RS0102965 and unknown gene and B704_RS0112030 | -
Boundary reactions, cytosol, leaves the system: 4-Hydroxy-benzyl alcohol; 5-deoxyribose; 5-Methylthio-D-ribose; S-Adenosyl-4-methylthio-2-oxobutanoate; Hydroquinone; Sodium; Biotin; 5-Deoxyadenosine; teichuronic acid (GlcA + GalNac, 45 repeating unit).
Boundary reactions, cytosol, both ways: 4,5-dihydroxy-2,3-pentanedione; Produced biomass; Peptidoglycan polymer (n-1 subunits); Sulfur.
Boundary reactions, extracellular space, both ways: 2-Oxobutanoate; 5-Aminosalicylic Acid (Mesalamine); 7-Aminoclonazepam; Acetate; N-Acetyl-5-Aminosalicylic Acid; Acetaldehyde; N-acetyl-D-glucosamine; N-Acetylisoniazid; N-acetylneuraminate; (R)-Acetoin; Adenine; Adenosine; Adenosylcobalamin; 2-Oxoglutarate; D-alanine; L-alanine; L-alanyl-L-aspartate; L-alanyl-L-glutamine; L-alanyl-L-glutamate; L-alanylglycine; L-alanyl-L-histidine; L-alanyl-L-leucine; L-alanyl-L-threonine; 7-Amino Nitrozepam; L-arabinose; Arbutin; L-arginine; Arsenobetaine; arsenite; arsenate; L-aspartate; Biotin; benzoate; Benzamide; calcium(2+); Cob(I)alamin; Cadmium; L-cysteinylglycine; Chloramphenicol; Choline; Choline sulfate; Citrate; Chloride; Carbon dioxide; Co2+; L-Carnitine; crotonobetaine; Cu2+; L-cysteine; Cytidine; Clonazepam; 2-deoxyadenosine; Deoxycytidine; Gemcitabine; 2,2-Difluorodeoxyuridine; Deoxyguanosine; Diacetyl; Deoxyinosine; 2-deoxy-D-ribose; Deoxyuridine; Ethanol; formaldehyde; Fe2+; Fe3+; Ferrichrome; Formate; D-Fructose; L-Fucose 1-phosphate; D-Glucose 6-phosphate; D-Galactose; galactitol; D-Glucosamine; gamma-butyrobetaine; D-glucose; D-gluconate; L-glutamine; L-glutamate; Glycine; Glycyl-L-asparagine; Glycyl-L-aspartate; glycine betaine; Glycerol; Glycerol 3-phosphate; Gly-Cys; Glycyl-L-glutamine; Glycyl-L-glutamate; Glycylleucine; Glycyl-L-methionine; Glycylphenylalanine; Glycylproline; Glycyl-L-tyrosine; proton; Water; Hydrogen sulfide; Hg2+; L-histidine; L-isoleucine; Inosine; Isoniazid; potassium; D-lactate; L-lactate; Lactose; L-leucine; L-lysine; L-malate; Maltose; Maltohexaose; maltotriose; D-Mannose; D-Mannose 6-phosphate; methanol; D-Methionine; L-methionine; L-methionyl-L-alanine; L-methionine-R-sulfoxide; L-Methionine Sulfoxide; magnesium; Mn2+; D-Mannitol; Menaquinone 7; Menaquinone 8; Nitrous oxide; Sodium; Nicotinate; Nicotinamide; Nitrosochloramphenicol; Ammonium; nickel; Nitric oxide; Nitrite; Nitrate; Nitrazepam, Benzalin, Neozepam; O2; Ornithine; Lead; Protoheme; hydrogenphosphate; Pimelate; (R)-Pantothenate; Diphosphate; L-proline; Putrescine; R406; R788 (Fostamatinib); D-ribose; Riboflavin; Salicin; D-glucitol; D-serine.
Boundary reactions, extracellular space, both ways: L-serine; Siroheme; sulfate; Spermidine; Succinate; Sucrose; Thiamin; Thymidine; trimethylamine; Trimethylamine N-oxide; Trehalose; uracil; Urea; Uridine; L-valine; Xanthine; Zinc.